A KEGG organism pathway
Organism: Arcobacter aquimarinus (Prokaryotes > Bacteria > Campylobacterota > Arcobacter) (part 6 of 6)
Projected from a reference pathway through KEGG orthologs, so not all of it need apply to this organism.

Further reactions:
UDP-N-acetylmuramoyl-L-alanyl-gamma-D-glutamyl-meso-2,6-diaminopimelate <=> UDP-N-acetylmuramoyl-L-alanyl-D-glutamyl-6-carboxy-L-lysyl-D-alanyl-D-alanine. ATP + UDP-N-acetylmuramoyl-L-alanyl-gamma-D-glutamyl-meso-2,6-diaminopimelate + D-Alanyl-D-alanine <=> ADP + Orthophosphate + UDP-N-acetylmuramoyl-L-alanyl-D-glutamyl-6-carboxy-L-lysyl-D-alanyl-D-alanine (R04617, EC 6.3.2.10). Catalysed by UDP-N-acetylmuramoyl-tripeptide--D-alanyl-D-alanine ligase: murF (AAQM_0789).
UDP-N-acetylmuramoyl-L-alanyl-D-glutamyl-6-carboxy-L-lysyl-D-alanyl-D-alanine <=> Undecaprenyl-diphospho-N-acetylmuramoyl-L-alanyl-D-glutamyl-meso-2,6-diaminopimeloyl-D-alanyl-D-alanine. UDP-N-acetylmuramoyl-L-alanyl-D-glutamyl-6-carboxy-L-lysyl-D-alanyl-D-alanine + di-trans,poly-cis-Undecaprenyl phosphate <=> UMP + Undecaprenyl-diphospho-N-acetylmuramoyl-L-alanyl-D-glutamyl-meso-2,6-diaminopimeloyl-D-alanyl-D-alanine (R05630, EC 2.7.8.13). Catalysed by phospho-N-acetylmuramoyl-pentapeptide-transferase: mraY (AAQM_2162).
Undecaprenyl-diphospho-N-acetylmuramoyl-L-alanyl-D-glutamyl-meso-2,6-diaminopimeloyl-D-alanyl-D-alanine <=> Undecaprenyl-diphospho-N-acetylmuramoyl-(N-acetylglucosamine)-L-alanyl-D-glutamyl-meso-2,6-diaminopimeloyl-D-alanyl-D-alanine. Undecaprenyl-diphospho-N-acetylmuramoyl-L-alanyl-D-glutamyl-meso-2,6-diaminopimeloyl-D-alanyl-D-alanine + UDP-N-acetyl-alpha-D-glucosamine <=> Undecaprenyl-diphospho-N-acetylmuramoyl-(N-acetylglucosamine)-L-alanyl-D-glutamyl-meso-2,6-diaminopimeloyl-D-alanyl-D-alanine + UDP (R05032, EC 2.4.1.227). Catalysed by UDP-N-acetylglucosamine--N-acetylmuramyl-(pentapeptide) pyrophosphoryl-undecaprenol N-acetylglucosamine transferase: murG (AAQM_2173).
O-Succinyl-L-homoserine <=> 2-Oxobutanoate. O-Succinyl-L-homoserine + H2O <=> 2-Oxobutanoate + Succinate + Ammonia (R00999, EC 2.5.1.48). Catalysed by cystathionine gamma-synthase: AAQM_1891.
O-Succinyl-L-homoserine <=> L-Homocysteine. O-Succinyl-L-homoserine + Hydrogen sulfide <=> L-Homocysteine + Succinate (R01288, EC 2.5.1.48). Catalysed by cystathionine gamma-synthase: AAQM_1891.
3-Hydroxyanthranilate <=> Cinnavalininate. 2 3-Hydroxyanthranilate + 4 Oxygen <=> Cinnavalininate + 2 Superoxide + 2 Hydrogen peroxide + 2 H+ (R02670, EC 1.11.1.21). Catalysed by catalase-peroxidase: AAQM_0735.
Nicotinate D-ribonucleotide <=> Nicotinate D-ribonucleoside. Nicotinate D-ribonucleotide + H2O <=> Nicotinate D-ribonucleoside + Orthophosphate (R03346, EC 3.1.3.5). Catalysed by 5'/3'-nucleotidase: umpG.
NAD+ <=> NADP+. ATP + NAD+ <=> ADP + NADP+ (R00104, EC 2.7.1.23). Catalysed by NAD+ kinase: ppnK (AAQM_2134).
dGDP <=> dGTP. dGTP + Pyruvate <=> dGDP + Phosphoenolpyruvate (R01858, EC 2.7.1.40). Catalysed by pyruvate kinase: pykF.
dGDP <=> dGMP. ATP + dGMP <=> ADP + dGDP (R02090, EC 2.7.4.8). Catalysed by guanylate kinase: gmk.
L-Alanine <=> D-Alanine (R00401, EC 5.1.1.1). Catalysed by alanine racemase: alr (AAQM_0829).
2,3-Dihydroxytoluene <=> 2-Hydroxy-6-keto-2,4-heptadienoate. 2,3-Dihydroxytoluene + Oxygen <=> 2-Hydroxy-6-keto-2,4-heptadienoate (R04089, EC 1.13.11.2). Catalysed by catechol 2,3-dioxygenase: dmpB.
Formate <=> CO2. Formate + NAD+ <=> H+ + CO2 + NADH (R00519, EC 1.17.1.9). Catalysed by formate dehydrogenase major subunit: fdhN (AAQM_1708); formate dehydrogenase iron-sulfur subunit: fdhGIII (AAQM_1707); formate dehydrogenase subunit gamma: fdhO (AAQM_1706).
Indole <=> L-Tryptophan. L-Serine + Indole <=> L-Tryptophan + H2O (R00674, EC 4.2.1.20). Catalysed by tryptophan synthase alpha chain: trpA; tryptophan synthase beta chain: trpB2, trpB1.
Pyridoxal phosphate <=> Pyridoxamine phosphate. Pyridoxamine phosphate + H2O + Oxygen <=> Pyridoxal phosphate + Ammonia + Hydrogen peroxide (R00277, EC 1.4.3.5). Catalysed by pyridoxamine 5'-phosphate oxidase: pdxH.
O-Phospho-L-serine <=> L-Cysteine. O-Phospho-L-serine + Hydrogen sulfide <=> L-Cysteine + Orthophosphate (R07274, EC 2.5.1.47). Catalysed by cysteine synthase: cysK.
Thymine <=> Thymidine. Thymidine + Orthophosphate <=> Thymine + 2-Deoxy-D-ribose 1-phosphate (R01570, EC 2.4.2.2). Catalysed by purine/pyrimidine-nucleoside phosphorylase: AAQM_0863, AAQM_1582.
dTTP <=> dTMP. dTTP + H2O <=> dTMP + Diphosphate (R11323, EC 3.6.1.-). Catalysed by nucleoside triphosphate pyrophosphatase: maf.
Thymidine <=> dTMP. dTMP + H2O <=> Thymidine + Orthophosphate (R01569, EC 3.1.3.5). Catalysed by 5'/3'-nucleotidase: umpG.
Toluene <=> o-Cresol. Toluene + Oxygen + NADH + H+ <=> o-Cresol + NAD+ + H2O (R03560, EC 1.14.13.243). Catalysed by phenol/toluene 2-monooxygenase (NADH) P3/A3: dmpN; phenol/toluene 2-monooxygenase (NADH) P1/A1: dmpL; phenol/toluene 2-monooxygenase (NADH) P2/A2: dmpM; phenol/toluene 2-monooxygenase (NADH) P4/A4: dmpO; phenol/toluene 2-monooxygenase (NADH) P5/A5: dmpP; phenol/toluene 2-monooxygenase (NADH) P0/A0: dmpK.
o-Cresol <=> 2,3-Dihydroxytoluene. o-Cresol + Oxygen + NADH + H+ <=> 2,3-Dihydroxytoluene + NAD+ + H2O (R03608, EC 1.14.13.243). Catalysed by phenol/toluene 2-monooxygenase (NADH) P3/A3: dmpN; phenol/toluene 2-monooxygenase (NADH) P1/A1: dmpL; phenol/toluene 2-monooxygenase (NADH) P2/A2: dmpM; phenol/toluene 2-monooxygenase (NADH) P4/A4: dmpO; phenol/toluene 2-monooxygenase (NADH) P5/A5: dmpP; phenol/toluene 2-monooxygenase (NADH) P0/A0: dmpK.
7,8-Diaminononanoate <=> 8-Amino-7-(carboxyamino)nonanoate. 7,8-Diaminononanoate + CO2 <=> 8-Amino-7-(carboxyamino)nonanoate (R12933, EC 6.3.3.3). Catalysed by dethiobiotin synthetase: bioD.
3-Hydroxypimeloyl-CoA <=> 3-Oxopimeloyl-CoA. 3-Hydroxypimeloyl-CoA + NAD+ <=> 3-Oxopimeloyl-CoA + NADH + H+ (R05305, EC 1.1.1.35). Catalysed by 3-hydroxyacyl-CoA dehydrogenase / enoyl-CoA hydratase / 3-hydroxybutyryl-CoA epimerase: fadJ.
3-Oxopimeloyl-CoA <=> Glutaryl-CoA. 3-Oxopimeloyl-CoA + CoA <=> Glutaryl-CoA + Acetyl-CoA (R05586, EC 2.3.1.16). Catalysed by acetyl-CoA acyltransferase: fadI.
Biotin <=> Biotinyl-5'-AMP. ATP + Biotin <=> Diphosphate + Biotinyl-5'-AMP (R01074, EC 6.3.4.15). Catalysed by BirA family transcriptional regulator, biotin operon repressor / biotin---[acetyl-CoA-carboxylase] ligase: birA (AAQM_0677).
Biotinyl-5'-AMP <=> Holo-[carboxylase]. Biotinyl-5'-AMP + Apo-[carboxylase] <=> AMP + Holo-[carboxylase] (R05145, EC 6.3.4.15). Catalysed by BirA family transcriptional regulator, biotin operon repressor / biotin---[acetyl-CoA-carboxylase] ligase: birA.
HCO3- <=> CO2. HCO3- + H+ <=> CO2 + H2O (R10092, EC 4.2.1.1). Catalysed by carbonic anhydrase: canB (AAQM_0317); carbonic anhydrase: AAQM_1484.
Ectoine <=> 5-Hydroxyectoine. Ectoine + 2-Oxoglutarate + Oxygen <=> 5-Hydroxyectoine + Succinate + CO2 (R08050, EC 1.14.11.55). Catalysed by ectoine hydroxylase: ectD (AAQM_0635).
Reduced FMN <=> Dimethylbenzimidazole. Reduced FMN + Oxygen <=> Dimethylbenzimidazole + D-Erythrose 4-phosphate + H2O (R09083, EC 1.13.11.79). Catalysed by 5,6-dimethylbenzimidazole synthase: bluB (AAQM_0045).
Reduced FMN <=> Prenylated FMNH2. Dimethylallyl phosphate + Reduced FMN <=> Prenylated FMNH2 + Orthophosphate (R11225, EC 2.5.1.129). Catalysed by flavin prenyltransferase: ubiX.
Molybdoenzyme molybdenum cofactor <=> Guanylyl molybdenum cofactor. Molybdoenzyme molybdenum cofactor + GTP <=> Guanylyl molybdenum cofactor + Diphosphate (R11581, EC 2.7.7.77). Catalysed by molybdenum cofactor guanylyltransferase: mobA (AAQM_0175).
5-Oxoproline <=> L-Glutamate. ATP + 5-Oxoproline + 2 H2O <=> ADP + Orthophosphate + L-Glutamate (R00251, EC 3.5.2.9). Catalysed by 5-oxoprolinase (ATP-hydrolysing) subunit A: AAQM_0743.
Propanoate <=> Propanoyl-CoA. ATP + Propanoate + CoA <=> AMP + Diphosphate + Propanoyl-CoA (R00925, EC 6.2.1.1). Catalysed by acetyl-CoA synthetase: AAQM_2071.
Propanoate <=> Propanoyl phosphate. ATP + Propanoate <=> ADP + Propanoyl phosphate (R01353, EC 2.7.2.1). Catalysed by acetate kinase: ackA1, ackA2.
myo-Inositol 4-phosphate <=> myo-Inositol. myo-Inositol 4-phosphate + H2O <=> myo-Inositol + Orthophosphate (R01186, EC 3.1.3.25). Catalysed by myo-inositol-1(or 4)-monophosphatase: suhB, AAQM_1995.
Agmatine <=> N1-[(S)-3-amino-3-carboxypropyl]agmatine. N1-[(S)-3-amino-3-carboxypropyl]agmatine + NADP+ + H2O <=> Agmatine + L-Aspartate 4-semialdehyde + NADPH + H+ (R13291, EC 1.5.1.55). Catalysed by carboxyaminopropylagmatine dehydrogenase: AAQM_1865.
N1-[(S)-3-amino-3-carboxypropyl]agmatine <=> N1-(3-Aminopropyl)agmatine. N1-[(S)-3-amino-3-carboxypropyl]agmatine <=> N1-(3-Aminopropyl)agmatine + CO2 (R13284, EC 4.1.1.127). Catalysed by carboxyaminopropylagmatine decarboxylase: nspC (AAQM_1863).
3'-Phosphoadenylyl sulfate <=> Adenylyl sulfate. 3'-Phosphoadenylyl sulfate + H2O <=> Adenylyl sulfate + Orthophosphate (R00508, EC 3.1.3.7). Catalysed by bifunctional oligoribonuclease and PAP phosphatase NrnA: nrnA (AAQM_2243).
Parapyruvate <=> Pyruvate. Parapyruvate <=> 2 Pyruvate (R00008, EC 4.1.3.17). Catalysed by 4-hydroxy-4-methyl-2-oxoglutarate aldolase: AAQM_1361.
sn-Glycerol 3-phosphate <=> Glycerone phosphate. sn-Glycerol 3-phosphate + NAD+ <=> Glycerone phosphate + NADH + H+ (R00842, EC 1.1.1.94). Catalysed by glycerol-3-phosphate dehydrogenase (NAD(P)+): gpsA (AAQM_0027).
sn-Glycerol 3-phosphate <=> Glycerone phosphate. sn-Glycerol 3-phosphate + NADP+ <=> Glycerone phosphate + NADPH + H+ (R00844, EC 1.1.1.94). Catalysed by glycerol-3-phosphate dehydrogenase (NAD(P)+): gpsA.
sn-Glycerol 3-phosphate <=> 1-Acyl-sn-glycerol 3-phosphate. Acyl phosphate + sn-Glycerol 3-phosphate <=> 1-Acyl-sn-glycerol 3-phosphate + Orthophosphate (R12241, EC 2.3.1.275). Catalysed by acyl phosphate:glycerol-3-phosphate acyltransferase: plsY (AAQM_2246).
1-Organyl-2-lyso-sn-glycero-3-phosphocholine <=> 1-Radyl-2-acyl-sn-glycero-3-phosphocholine. 1-Radyl-2-acyl-sn-glycero-3-phosphocholine + H2O <=> 1-Organyl-2-lyso-sn-glycero-3-phosphocholine + Carboxylate (R07387, EC 3.1.1.4). Catalysed by phospholipase A1/A2: pldA.
1,2-Diacyl-sn-glycerol <=> Phosphatidate. ATP + 1,2-Diacyl-sn-glycerol <=> ADP + Phosphatidate (R02240, EC 2.7.1.107). Catalysed by diacylglycerol kinase (ATP): dgkA (AAQM_2530).
CDP-diacylglycerol <=> Phosphatidylglycerophosphate. CDP-diacylglycerol + sn-Glycerol 3-phosphate <=> CMP + Phosphatidylglycerophosphate (R01801, EC 2.7.8.5). Catalysed by CDP-diacylglycerol---glycerol-3-phosphate 3-phosphatidyltransferase: pgsA (AAQM_0897).
Phosphatidylglycerophosphate <=> Phosphatidylglycerol. Phosphatidylglycerophosphate + H2O <=> Phosphatidylglycerol + Orthophosphate (R02029, EC 3.1.3.27). Catalysed by phosphatidylglycerophosphatase A: pgpA (AAQM_0116).
D-Glucose 6-phosphate <=> D-Fructose 6-phosphate (R00771, EC 5.3.1.9). Catalysed by glucose-6-phosphate isomerase: pgi.
Cys-Gly <=> Glycine + L-Cysteine. Cys-Gly + H2O <=> L-Cysteine + Glycine (R00899, EC 3.4.11.1, 3.4.13.-). Catalysed by leucyl aminopeptidase: AAQM_1756; dipeptidase D: pepD (AAQM_1501).
R-S-Cysteinylglycine <=> S-Substituted L-cysteine. R-S-Cysteinylglycine + H2O <=> S-Substituted L-cysteine + Glycine (R04951, EC 3.4.11.1, 3.4.13.-). Catalysed by leucyl aminopeptidase: AAQM_1756; dipeptidase D: pepD.
Glutathione disulfide <=> Glutathione. Hydrogen peroxide + 2 Glutathione <=> Glutathione disulfide + 2 H2O (R00274, EC 1.11.1.9). Catalysed by glutathione peroxidase: AAQM_0834.
L-Fuculose 1-phosphate <=> Glycerone phosphate. L-Fuculose 1-phosphate <=> Glycerone phosphate + (S)-Lactaldehyde (R02262, EC 4.1.2.17). Catalysed by L-fuculose-phosphate aldolase: AAQM_1175.
Nitroalkane <=> Nitrite. Ethylnitronate + Oxygen + Reduced FMN <=> Acetaldehyde + Nitrite + FMN + H2O (R00025, EC 1.13.12.16). Catalysed by nitronate monooxygenase: npd (AAQM_1778).
4-Carboxy-4-hydroxy-2-oxoadipate <=> Oxaloacetate. 4-Carboxy-4-hydroxy-2-oxoadipate <=> Oxaloacetate + Pyruvate (R00350, EC 4.1.3.17). Catalysed by 4-hydroxy-4-methyl-2-oxoglutarate aldolase: AAQM_1361.
L-Asparagine <=> L-Aspartate. L-Asparagine + H2O <=> L-Aspartate + Ammonia (R00485, EC 3.5.1.1). Catalysed by L-asparaginase: AAQM_0701.
L-Asparagine <=> L-Aspartate. ATP + L-Aspartate + L-Glutamine + H2O <=> AMP + Diphosphate + L-Asparagine + L-Glutamate (R00578, EC 6.3.5.4). Catalysed by asparagine synthase (glutamine-hydrolysing): asnBII (AAQM_0043).
ITP <=> IMP. ITP + H2O <=> IMP + Diphosphate (R00720, EC 3.6.1.66). Catalysed by XTP/dITP diphosphohydrolase: AAQM_1844.
ITP <=> IDP. ATP + IDP <=> ADP + ITP (R00722, EC 2.7.4.6). Catalysed by nucleoside-diphosphate kinase: ndk.
Butanal <=> Butanoyl-CoA. Butanal + CoA + NAD+ <=> Butanoyl-CoA + NADH + H+ (R01172, EC 1.2.1.10, 1.2.1.87). Catalysed by acetaldehyde/propanal dehydrogenase: dmpF.
O-Acetyl-L-homoserine <=> L-Homocysteine. O-Acetyl-L-homoserine + Hydrogen sulfide <=> L-Homocysteine + Acetate (R01287, EC 2.5.1.49). Catalysed by O-acetylhomoserine (thiol)-lyase: metY.
2-Oxosuccinamate <=> Oxaloacetate. 2-Oxosuccinamate + H2O <=> Oxaloacetate + Ammonia (R00348, EC 3.5.1.3). Catalysed by omega-amidase: AAQM_1929.
Acyl-[acyl-carrier protein] <=> trans-2,3-Dehydroacyl-[acyl-carrier protein]. Acyl-[acyl-carrier protein] + NADP+ <=> trans-2,3-Dehydroacyl-[acyl-carrier protein] + NADPH + H+ (R01404, EC 1.3.1.10). Catalysed by enoyl-[acyl-carrier protein] reductase I: fabI.
Deoxycytidine <=> dCMP. dCMP + H2O <=> Deoxycytidine + Orthophosphate (R01664, EC 3.1.3.5). Catalysed by 5'/3'-nucleotidase: umpG.
Pyridoxal <=> Pyridoxamine. Pyridoxamine + H2O + Oxygen <=> Pyridoxal + Ammonia + Hydrogen peroxide (R01710, EC 1.4.3.5). Catalysed by pyridoxamine 5'-phosphate oxidase: pdxH.
Pyridoxal <=> Pyridoxine. Pyridoxine + Oxygen <=> Pyridoxal + Hydrogen peroxide (R01711, EC 1.4.3.5). Catalysed by pyridoxamine 5'-phosphate oxidase: pdxH.
(R)-S-Lactoylglutathione <=> (R)-Lactate. (R)-S-Lactoylglutathione + H2O <=> Glutathione + (R)-Lactate (R01736, EC 3.1.2.6). Catalysed by hydroxyacylglutathione hydrolase: AAQM_1494.
O-Acetyl-L-homoserine <=> L-Homoserine. Acetyl-CoA + L-Homoserine <=> CoA + O-Acetyl-L-homoserine (R01776, EC 2.3.1.31). Catalysed by homoserine O-acetyltransferase/O-succinyltransferase: metX.
O-Acetyl-L-homoserine <=> L-Homocysteine. O-Acetyl-L-homoserine + Thiosulfate + Thioredoxin + H+ <=> L-Homocysteine + Sulfite + Thioredoxin disulfide + Acetate (R02026). Catalysed by cystathionine gamma-synthase: AAQM_1891; O-acetylhomoserine (thiol)-lyase: metY.
Arachidonate <=> Phosphatidylcholine. Phosphatidylcholine + H2O <=> 1-Acyl-sn-glycero-3-phosphocholine + Arachidonate (R01317, EC 3.1.1.4). Catalysed by phospholipase A1/A2: pldA.
Nicotinamide-beta-riboside <=> Nicotinamide D-ribonucleotide. Nicotinamide D-ribonucleotide + H2O <=> Nicotinamide-beta-riboside + Orthophosphate (R02323, EC 3.1.3.5). Catalysed by 5'/3'-nucleotidase: umpG.
Nicotinamide D-ribonucleotide <=> NAD+. ATP + Nicotinamide D-ribonucleotide <=> Diphosphate + NAD+ (R00137, EC 2.7.7.18). Catalysed by nicotinate-nucleotide adenylyltransferase: nadD.
Nicotinamide D-ribonucleotide <=> Nicotinate D-ribonucleotide. Nicotinamide D-ribonucleotide + H2O <=> Nicotinate D-ribonucleotide + Ammonia (R02322, EC 3.5.1.42). Catalysed by nicotinamide-nucleotide amidase: pncC (AAQM_0562).
Deoxyuridine <=> dUMP. dUMP + H2O <=> Deoxyuridine + Orthophosphate (R02102, EC 3.1.3.5). Catalysed by 5'/3'-nucleotidase: umpG.
beta-D-Fructose 6-phosphate <=> alpha-D-Glucose 6-phosphate. alpha-D-Glucose 6-phosphate <=> beta-D-Fructose 6-phosphate (R02740, EC 5.3.1.9). Catalysed by glucose-6-phosphate isomerase: pgi.
3-Oxoacyl-[acyl-carrier protein] <=> (3R)-3-Hydroxyacyl-[acyl-carrier protein]. (3R)-3-Hydroxyacyl-[acyl-carrier protein] + NADP+ <=> 3-Oxoacyl-[acyl-carrier protein] + NADPH + H+ (R02767, EC 1.1.1.100). Catalysed by 3-oxoacyl-[acyl-carrier protein] reductase: AAQM_0201, fabG.
(3R)-3-Hydroxyacyl-[acyl-carrier protein] <=> trans-2,3-Dehydroacyl-[acyl-carrier protein]. (3R)-3-Hydroxyacyl-[acyl-carrier protein] <=> trans-2,3-Dehydroacyl-[acyl-carrier protein] + H2O (R10208, EC 4.2.1.59). Catalysed by 3-hydroxyacyl-[acyl-carrier-protein] dehydratase: AAQM_0205, fabZ.
UDP-N-acetylmuramoyl-L-alanine <=> UDP-N-acetylmuramoyl-L-alanyl-D-glutamate. ATP + UDP-N-acetylmuramoyl-L-alanine + D-Glutamate <=> ADP + Orthophosphate + UDP-N-acetylmuramoyl-L-alanyl-D-glutamate (R02783, EC 6.3.2.9). Catalysed by UDP-N-acetylmuramoylalanine--D-glutamate ligase: murD (AAQM_2161).
UDP-N-acetylmuramoyl-L-alanyl-gamma-D-glutamyl-L-lysine <=> UDPMurNAc(oyl-L-Ala-D-gamma-Glu-L-Lys-D-Ala-D-Ala). ATP + UDP-N-acetylmuramoyl-L-alanyl-gamma-D-glutamyl-L-lysine + D-Alanyl-D-alanine <=> ADP + Orthophosphate + UDPMurNAc(oyl-L-Ala-D-gamma-Glu-L-Lys-D-Ala-D-Ala) (R04573, EC 6.3.2.10). Catalysed by UDP-N-acetylmuramoyl-tripeptide--D-alanyl-D-alanine ligase: murF.
UDPMurNAc(oyl-L-Ala-D-gamma-Glu-L-Lys-D-Ala-D-Ala) <=> MurAc(oyl-L-Ala-D-gamma-Glu-L-Lys-D-Ala-D-Ala)-diphospho-undecaprenol. UDPMurNAc(oyl-L-Ala-D-gamma-Glu-L-Lys-D-Ala-D-Ala) + di-trans,poly-cis-Undecaprenyl phosphate <=> UMP + MurAc(oyl-L-Ala-D-gamma-Glu-L-Lys-D-Ala-D-Ala)-diphospho-undecaprenol (R05629, EC 2.7.8.13). Catalysed by phospho-N-acetylmuramoyl-pentapeptide-transferase: mraY.
MurAc(oyl-L-Ala-D-gamma-Glu-L-Lys-D-Ala-D-Ala)-diphospho-undecaprenol <=> Undecaprenyl-diphospho-N-acetylmuramoyl-(N-acetylglucosamine)-L-alanyl-gamma-D-glutamyl-L-lysyl-D-alanyl-D-alanine. MurAc(oyl-L-Ala-D-gamma-Glu-L-Lys-D-Ala-D-Ala)-diphospho-undecaprenol + UDP-N-acetyl-alpha-D-glucosamine <=> Undecaprenyl-diphospho-N-acetylmuramoyl-(N-acetylglucosamine)-L-alanyl-gamma-D-glutamyl-L-lysyl-D-alanyl-D-alanine + UDP (R05662, EC 2.4.1.227). Catalysed by UDP-N-acetylglucosamine--N-acetylmuramyl-(pentapeptide) pyrophosphoryl-undecaprenol N-acetylglucosamine transferase: murG.
XTP <=> Xanthosine 5'-phosphate. XTP + H2O <=> Xanthosine 5'-phosphate + Diphosphate (R02720, EC 3.6.1.66). Catalysed by XTP/dITP diphosphohydrolase: AAQM_1844.
Pantetheine <=> Pantetheine 4'-phosphate. ATP + Pantetheine <=> ADP + Pantetheine 4'-phosphate (R02971, EC 2.7.1.33). Catalysed by type III pantothenate kinase: coaX.
UDP-N-acetylmuramoyl-L-alanine <=> UDP-N-acetylmuramate. ATP + UDP-N-acetylmuramate + L-Alanine <=> ADP + Orthophosphate + UDP-N-acetylmuramoyl-L-alanine (R03193, EC 6.3.2.8). Catalysed by UDP-N-acetylmuramate--alanine ligase: murC (AAQM_0298).
O-Acetyl-L-homoserine <=> L-Cystathionine. O-Acetyl-L-homoserine + L-Cysteine <=> L-Cystathionine + Acetate (R03217, EC 2.5.1.48). Catalysed by cystathionine gamma-synthase: AAQM_1891.
2',3'-Cyclic AMP <=> 3'-AMP. 2',3'-Cyclic AMP + H2O <=> 3'-AMP (R03537, EC 3.1.4.16). Catalysed by 2',3'-cyclic-nucleotide 2'-phosphodiesterase: AAQM_0482.
3'-AMP <=> Adenosine. 3'-AMP + H2O <=> Adenosine + Orthophosphate (R01562, EC 3.1.3.6). Catalysed by 5'/3'-nucleotidase: umpG.
2',3'-Cyclic UMP <=> 3'-UMP. 2',3'-Cyclic UMP + H2O <=> 3'-UMP (R03538, EC 3.1.4.16). Catalysed by 2',3'-cyclic-nucleotide 2'-phosphodiesterase: AAQM_0482.
3'-UMP <=> Uridine. 3'-UMP + H2O <=> Uridine + Orthophosphate (R01877, EC 3.1.3.6). Catalysed by 5'/3'-nucleotidase: umpG.
Carbamate <=> Carbamoyl phosphate. ATP + Carbamate <=> ADP + Carbamoyl phosphate (R01395, EC 6.3.5.5). Catalysed by carbamoyl-phosphate synthase large subunit: carB; carbamoyl-phosphate synthase small subunit: carA.
D-Allose 6-phosphate <=> D-Allulose 6-phosphate (R09030, EC 5.3.1.6). Catalysed by ribose 5-phosphate isomerase B: rpiB.
L-Selenocysteine <=> L-Alanine + Hydrogen selenide. L-Selenocysteine + Reduced acceptor <=> Hydrogen selenide + L-Alanine + Acceptor (R03599, EC 4.4.1.16). Catalysed by cysteine desulfurase / selenocysteine lyase: sufS (AAQM_1814).
Hydrogen selenide <=> Selenophosphoric acid. ATP + Hydrogen selenide + H2O <=> AMP + Selenophosphoric acid + Orthophosphate (R03595, EC 2.7.9.3). Catalysed by selenide, water dikinase: selD (AAQM_1719).
Selenophosphoric acid <=> L-Selenocysteinyl-tRNA(Sec). L-Seryl-tRNA(Sec) + Selenophosphoric acid <=> L-Selenocysteinyl-tRNA(Sec) + Orthophosphate (R08219, EC 2.9.1.1). Catalysed by L-seryl-tRNA(Ser) seleniumtransferase: selA (AAQM_1721).
Linoleate <=> Phosphatidylcholine. Phosphatidylcholine + H2O <=> 1-Acyl-sn-glycero-3-phosphocholine + Linoleate (R07064, EC 3.1.1.4). Catalysed by phospholipase A1/A2: pldA.
Glutaminyl-tRNA <=> L-Glutamyl-tRNA(Gln). Glutaminyl-tRNA + L-Glutamate + Orthophosphate + ADP <=> L-Glutamyl-tRNA(Gln) + L-Glutamine + ATP + H2O (R03905, EC 6.3.5.7). Catalysed by aspartyl-tRNA(Asn)/glutamyl-tRNA(Gln) amidotransferase subunit A: gatA (AAQM_1567); aspartyl-tRNA(Asn)/glutamyl-tRNA(Gln) amidotransferase subunit B: gatB (AAQM_0028); aspartyl-tRNA(Asn)/glutamyl-tRNA(Gln) amidotransferase subunit C: gatC (AAQM_0293).
2',3'-Cyclic CMP <=> 3'-CMP. 2',3'-Cyclic CMP + H2O <=> 3'-CMP (R03929, EC 3.1.4.16). Catalysed by 2',3'-cyclic-nucleotide 2'-phosphodiesterase: AAQM_0482.
3'-CMP <=> Cytidine. 3'-CMP + H2O <=> Cytidine + Orthophosphate (R02370, EC 3.1.3.6). Catalysed by 5'/3'-nucleotidase: umpG.
3-Hydroxyisovaleryl-CoA <=> 3-Methylcrotonyl-CoA. 3-Hydroxyisovaleryl-CoA <=> 3-Methylcrotonyl-CoA + H2O (R04137, EC 4.2.1.17). Catalysed by 3-hydroxyacyl-CoA dehydrogenase / enoyl-CoA hydratase / 3-hydroxybutyryl-CoA epimerase: fadJ.
(2S,3S)-3-Hydroxy-2-methylbutanoyl-CoA <=> 2-Methylacetoacetyl-CoA. (2S,3S)-3-Hydroxy-2-methylbutanoyl-CoA + NAD+ <=> 2-Methylacetoacetyl-CoA + NADH + H+ (R04203, EC 1.1.1.35). Catalysed by 3-hydroxyacyl-CoA dehydrogenase / enoyl-CoA hydratase / 3-hydroxybutyryl-CoA epimerase: fadJ.
(2S,3S)-3-Hydroxy-2-methylbutanoyl-CoA <=> 2-Methylbut-2-enoyl-CoA. (2S,3S)-3-Hydroxy-2-methylbutanoyl-CoA <=> 2-Methylbut-2-enoyl-CoA + H2O (R04204, EC 4.2.1.17). Catalysed by 3-hydroxyacyl-CoA dehydrogenase / enoyl-CoA hydratase / 3-hydroxybutyryl-CoA epimerase: fadJ.
L-Selenocysteine <=> L-Selenocystathionine. O-Phosphorylhomoserine + L-Selenocysteine <=> L-Selenocystathionine + Orthophosphate (R04944, EC 2.5.1.48). Catalysed by cystathionine gamma-synthase: AAQM_1891.
L-Selenocystathionine <=> Selenohomocysteine. L-Selenocystathionine + H2O <=> Selenohomocysteine + Ammonia + Pyruvate (R04941, EC 4.4.1.13). Catalysed by cysteine-S-conjugate beta-lyase: metC; cysteine-S-conjugate beta-lyase: AAQM_0385.
Selenohomocysteine <=> L-Selenomethionine. Selenohomocysteine + 5-Methyltetrahydropteroyltri-L-glutamate <=> L-Selenomethionine + Tetrahydropteroyltri-L-glutamate (R09365, EC 2.1.1.13, 2.1.1.14). Catalysed by 5-methyltetrahydrofolate--homocysteine methyltransferase: metH; 5-methyltetrahydropteroyltriglutamate--homocysteine methyltransferase: metE.
L-Selenomethionine <=> Selenomethionyl-tRNA(Met). ATP + L-Selenomethionine + tRNA(Met) <=> AMP + Diphosphate + Selenomethionyl-tRNA(Met) (R04773, EC 6.1.1.10). Catalysed by methionyl-tRNA synthetase: metS (AAQM_1286).
L-Selenocysteine <=> L-Selenocystathionine. O-Succinyl-L-homoserine + L-Selenocysteine <=> L-Selenocystathionine + Succinate (R04946, EC 2.5.1.48). Catalysed by cystathionine gamma-synthase: AAQM_1891.
2',3'-Cyclic GMP <=> Guanosine 3'-phosphate. 2',3'-Cyclic GMP + H2O <=> Guanosine 3'-phosphate (R05135, EC 3.1.4.16). Catalysed by 2',3'-cyclic-nucleotide 2'-phosphodiesterase: AAQM_0482.
Guanosine 3'-phosphate <=> Guanosine. Guanosine 3'-phosphate + H2O <=> Guanosine + Orthophosphate (R02148, EC 3.1.3.6). Catalysed by 5'/3'-nucleotidase: umpG.
4-Chlorocatechol <=> 5-Chloro-2-hydroxymuconic semialdehyde. 4-Chlorocatechol + Oxygen <=> 5-Chloro-2-hydroxymuconic semialdehyde (R05406, EC 1.13.11.2). Catalysed by catechol 2,3-dioxygenase: dmpB.
1-(1-Alkenyl)-sn-glycero-3-phosphoethanolamine <=> O-1-Alk-1-enyl-2-acyl-sn-glycero-3-phosphoethanolamine. O-1-Alk-1-enyl-2-acyl-sn-glycero-3-phosphoethanolamine + H2O <=> 1-(1-Alkenyl)-sn-glycero-3-phosphoethanolamine + Carboxylate (R07379, EC 3.1.1.4). Catalysed by phospholipase A1/A2: pldA.
(S)-2-Aminobutanoate <=> 2-Oxobutanoate. (S)-2-Aminobutanoate + 2-Oxoglutarate <=> 2-Oxobutanoate + L-Glutamate (R10991, EC 2.6.1.42). Catalysed by branched-chain amino acid aminotransferase: ilvE.
H. pylori KDO2-lipid IVA <=> Stearoyl-KDO2-lipid IVA. Octadecanoyl-[acyl-carrier protein] + H. pylori KDO2-lipid IVA <=> Stearoyl-KDO2-lipid IVA + Acyl-carrier protein (R12193, EC 2.3.1.-). Catalysed by Kdo2-lipid IVA lauroyltransferase/acyltransferase: AAQM_1991.
Acyl-[acyl-carrier protein] <=> Acyl phosphate. Acyl-[acyl-carrier protein] + Orthophosphate <=> Acyl phosphate + Acyl-carrier protein (R12240, EC 2.3.1.274). Catalysed by phosphate acyltransferase: plsX (AAQM_0335).
Acyl-[acyl-carrier protein] + Malonyl-[acyl-carrier protein] <=> 3-Oxoacyl-[acyl-carrier protein] + CO2 + Acyl-carrier protein (R02768, EC 2.3.1.179, 2.3.1.41). Catalysed by 3-oxoacyl-[acyl-carrier-protein] synthase I: AAQM_0208; 3-oxoacyl-[acyl-carrier-protein] synthase II: AAQM_0193, fabF.

Other genes on the map:
AAQM_0503: putative membrane protein [K00404; EC 7.1.1.9]
ccoN (AAQM_2258): cytochrome c oxidase CcoNOPQ, cbb3-type, subunit I [K00404; EC 7.1.1.9]
ccoO (AAQM_2257): cytochrome c oxidase cbb3-type subunit II [K00405]
ccoP (AAQM_2255): cytochrome c oxidase cbb3-type subunit III [K00406]
ccoQ (AAQM_2256): cytochrome c oxidase cbb3-type subunit IV [K00407]
petA (AAQM_2212): ubiquinol cytochrome c oxidoreductase PetABC, [2Fe-2S] subunit [K00411; EC 7.1.1.8]
petB (AAQM_2213): ubiquinol-cytochrome c reductase cytochrome b subunit [K00412]
petC (AAQM_2214): ubiquinol-cytochrome c reductase cytochrome c1 subunit [K00413]
atpB (AAQM_2207): F-type H+-transporting ATPase subunit a [K02108]
atpF' (AAQM_0680): F-type H+-transporting ATPase subunit b [K02109]
atpF (AAQM_0681): F-type H+-transporting ATPase subunit b [K02109]
atpE (AAQM_1913): F-type H+-transporting ATPase subunit c [K02110]
atpA (AAQM_0683): ATP synthase, F1 complex, alpha subunit [K02111; EC 7.1.2.2, 7.2.2.1]
atpD (AAQM_0685): ATP synthase, F1 complex, beta subunit [K02112; EC 7.1.2.2, 7.2.2.1]
atpH (AAQM_0682): F-type H+-transporting ATPase subunit delta [K02113]
atpC (AAQM_0686): F-type H+-transporting ATPase subunit epsilon [K02114]
atpG (AAQM_0684): F-type H+-transporting ATPase subunit gamma [K02115]
waaC (AAQM_1992): heptosyltransferase I [K02841; EC 2.4.99.23]
waaF (AAQM_1969): heptosyltransferase II [K02843; EC 2.4.99.24]
AAQM_1983: O-antigen ligase [K02847; EC 2.4.99.26]
ftsI (AAQM_2175): cell division protein FtsI / penicillin-binding protein [K03587; EC 3.4.16.4]
ndh (AAQM_2417): NADH dehydrogenase [K03885; EC 1.6.5.9]
pbpA (AAQM_2165): penicillin-binding protein 1A [K05366; EC 2.4.99.28, 3.4.16.4]
mrdA (AAQM_1087): penicillin-binding protein 2 [K05515; EC 3.4.16.4]
AAQM_0138: D-alanyl-D-alanine carboxypeptidase, peptidase S11 family [K07258; EC 3.4.16.4]
cccA1 (AAQM_0582): cytochrome c [K08738]
cccA2 (AAQM_1181): cytochrome c [K08738]

The pathway described above: Metabolic pathways - Arcobacter aquimarinus
KEGG pathway aaqi01100

Modules complete in this genome:
Valine/isoleucine biosynthesis, pyruvate => valine / 2-oxobutanoate => isoleucine (M00019)
Cysteine biosynthesis, serine => cysteine (M00021)
Shikimate pathway, phosphoenolpyruvate + erythrose-4P => chorismate (M00022)
Tryptophan biosynthesis, chorismate => tryptophan (M00023)
Histidine biosynthesis, PRPP => histidine (M00026)
Ornithine biosynthesis, glutamate => ornithine (M00028)
De novo purine biosynthesis, PRPP + glutamine => IMP (M00048)
Adenine ribonucleotide biosynthesis, IMP => ADP,ATP (M00049)
Guanine ribonucleotide biosynthesis, IMP => GDP,GTP (M00050)
Pyrimidine ribonucleotide biosynthesis, UMP => UDP/UTP,CDP/CTP (M00052)
Cytochrome c oxidase, cbb3-type (M00156)
Ectoine biosynthesis, aspartate => ectoine (M00033)
Deoxyribonucleotide biosynthesis, ADP/GDP/CDP/UDP => dATP/dGTP/dCTP/dUTP (M00053)
beta-Oxidation, acyl-CoA synthesis (M00086)
CMP-KDO biosynthesis, ribulose-5P => CMP-KDO (M00063)
NADH:quinone oxidoreductase, prokaryotes (M00144)
Citrate cycle, first carbon oxidation, oxaloacetate => 2-oxoglutarate (M00010)
Glycolysis, core module involving three-carbon compounds (M00002)
Gluconeogenesis, oxaloacetate => fructose-6P (M00003)
PRPP biosynthesis, ribose-5P => PRPP (M00005)
NAD biosynthesis, aspartate => quinolinate => NAD (M00115)
Pantothenate biosynthesis, valine/L-aspartate => pantothenate (M00119)
Pentose phosphate pathway, non-oxidative phase, fructose-6P => ribose-5P (M00007)
Proline biosynthesis, glutamate => proline (M00015)
Lysine biosynthesis, succinyl-DAP pathway, aspartate => lysine (M00016)
Methionine biosynthesis, aspartate => homoserine => methionine (M00017)
Threonine biosynthesis, aspartate => homoserine => threonine (M00018)
Coenzyme A biosynthesis, pantothenate => CoA (M00120)
Heme biosynthesis, plants and bacteria, glutamate => heme (M00121)
Biotin biosynthesis, pimeloyl-ACP/CoA => biotin (M00123)
Cytochrome bc1 complex respiratory unit (M00151)
Benzene degradation, benzene => catechol (M00548)
Sulfur oxidation, SOX system, thiosulfate => sulfate (M00595)
Isoleucine biosynthesis, threonine => 2-oxobutanoate => isoleucine (M00570)
Catechol meta-cleavage, catechol => acetyl-CoA / 4-methylcatechol => propanoyl-CoA (M00569)
F-type ATPase, prokaryotes and chloroplasts (M00157)
Phosphate acetyltransferase-acetate kinase pathway, acetyl-CoA => acetate (M00579)
Leucine biosynthesis, 2-oxoisovalerate => 2-oxoisocaproate (M00432)
Fatty acid biosynthesis, initiation (M00082)
Fatty acid biosynthesis, elongation (M00083)
Pyruvate oxidation, pyruvate => acetyl-CoA (M00307)
beta-Oxidation (M00087)
Phosphatidylethanolamine (PE) biosynthesis, PA => PS => PE (M00093)
Arginine biosynthesis, ornithine => arginine (M00844)
dTDP-L-Rha biosynthesis, Glc-1P => dTDP-L-Rha (M00793)
Molybdenum cofactor biosynthesis, GTP => molybdenum cofactor (M00880)
Menaquinone biosynthesis, modified futalosine pathway (M00931)
UDP-GlcNAc biosynthesis, prokaryotes, Fru-6P => UDP-GlcNAc (M00909)
UDP-MurNAc biosynthesis, Fru-6P => UDP-MurNAc (M00995)
PreQ1 biosynthesis, GTP => 7-Aminomethyl-7-deazaguanine (M00988)
Sulfide oxidation, sulfide => sulfur (M00985)
